One subsystem of AGORA2 Escherichia coli C 34666, a genome-scale metabolic model of Escherichia coli C 34666, version 2.01: 4 reactions and 2 genes.

reaction | equation | compartment | EC | gene rule | PMID
Coniferyl aldehyde:NADP oxidoreductase | Coniferaldehyde + H2O + NADP+ <-> Ferulate + 2 H+ + NADPH | cytosol | - | ECC34666_RS16240 or WP_001678674.1 | -
Coniferyl aldehyde:NAD oxidoreductase | Coniferaldehyde + H2O + NAD+ <-> Ferulate + 2 H+ + NADH | cytosol | - | WP_001678674.1 or ECC34666_RS16240 | -
sinapoyl aldehyde:NADP oxidoreductase | H2O + NADP+ + Sinapaldehyde <-> 2 H+ + NADPH + Sinapate | cytosol | - | ECC34666_RS16240 or WP_001678674.1 | -
sinapoyl aldehyde:NAD oxidoreductase | H2O + NAD+ + Sinapaldehyde <-> 2 H+ + NADH + Sinapate | cytosol | - | ECC34666_RS16240 or WP_001678674.1 | -

Subsystem: Phenylpropanoid biosynthesis